Path2Models BMID000000141645: Glycerolipid metabolism
Organism: Lactobacillus casei (strain ATCC 334)
11 reactions and 28 genes.
The model assigns no subsystems; reactions are grouped by the KEGG pathway of their KEGG reaction, so a group may be only a fragment of its pathway. Arrows are two-way because the pipeline did not curate directions.

- H(+) + UDP + 3-D-Glucosyl-1,2-diacylglycerol ⇌ UDP-D-glucose(2-) + 1,2-diacyl-sn-glycerol in the intracellular. UDPglucose:1,2-diacylglycerol 3-D-glucosyltransferase (EC 2.4.1.157), encoded by LSEI_0861.
- H(+) + a 1,2-diacylglycerol-3-phosphate + ADP ⇌ ATP + 1,2-diacyl-sn-glycerol in the intracellular. ATP:1,2-diacylglycerol 3-phosphotransferase (EC 2.7.1.107), encoded by LSEI_1517 or MetaCyc_GH4S_1296_MONOMER or MetaCyc_GH4S_1516_MONOMER or MetaCyc_GH4S_2140_MONOMER.
- 1,2-diacyl-sn-glycerol + phosphate ⇌ a 1,2-diacylglycerol-3-phosphate + H2O in the intracellular. 1,2-diacyl-sn-glycerol 3-phosphate phosphohydrolase (EC 3.1.3.4, 3.1.3.81), encoded by LSEI_1517 or MetaCyc_GH4S_140_MONOMER or MetaCyc_GH4S_881_MONOMER or MetaCyc_GH4S_2675_MONOMER.
- a 1,2-diacylglycerol-3-phosphate + CoA ⇌ 1-acyl-sn-glycerol 3-phosphate + acyl-CoA in the intracellular. acyl-CoA:1-acyl-sn-glycerol-3-phosphate 2-O-acyltransferase (EC 2.3.1.51), encoded by LSEI_1589 or MetaCyc_GH4S_1031_MONOMER or MetaCyc_GH4S_1034_MONOMER or MetaCyc_GH4S_1588_MONOMER.
- CoA + 1-acyl-sn-glycerol 3-phosphate ⇌ acyl-CoA + sn-glycerol 3-phosphate(2-) in the intracellular. acyl-CoA:sn-glycerol-3-phosphate 1-O-acyltransferase (EC 2.3.1.15), encoded by LSEI_1407 or LSEI_1614 or MetaCyc_GH4S_1613_MONOMER.
- H(+) + sn-glycerol 3-phosphate(2-) + ADP ⇌ ATP + alditol in the intracellular. ATP:glycerol 3-phosphotransferase (EC 2.7.1.30), encoded by LSEI_0662 or LSEI_2657 or MetaCyc_GH4S_661_MONOMER or MetaCyc_GH4S_2654_MONOMER.
- H2O + sn-glycerol 3-phosphate(2-) ⇌ alditol + phosphate in the intracellular. sn-glycerol-3-phosphate phosphohydrolase (EC 3.1.3.21), encoded by LSEI_0662 or LSEI_2657.
- H(+) + NADH(2-) + glycerone ⇌ NAD(+) + alditol in the intracellular. glycerol:NAD+ 2-oxidoreductase (EC 1.1.1.1, 1.1.1.14, 1.1.1.287, 1.1.1.6, 1.1.99.22), encoded by MetaCyc_GH4S_2895_MONOMER.
- H2O + D-glyceraldehyde + NAD(+) ⇌ 2 H(+) + NADH(2-) + D-glycerate in the intracellular. D-Glyceraldehyde:NAD+ oxidoreductase (EC 1.2.1.3), encoded by MetaCyc_GH4S_2276_MONOMER or MetaCyc_GH4S_2421_MONOMER.
- H(+) + ADP + glycerone phosphate ⇌ ATP + glycerone in the intracellular. ATP:glycerone phosphotransferase (EC 2.7.1.29), encoded by LSEI_0420 or LSEI_0421 or MetaCyc_GH4S_419_MONOMER or MetaCyc_GH4S_420_MONOMER.
- 3-[alpha-D-galactosyl-(1->6)-beta-D-galactosyl]-1,2-diacyl-sn-glycerol + H2O ⇌ D-galactopyranose + 1,2-diacyl-3-beta-D-galactosyl-sn-glycerol in the intracellular. Digalactosyl-diacylglycerol galactohydrolase (EC 3.2.1.22), encoded by LSEI_1036 or LSEI_2079.